Cardiolipin Biosynthesis CL(22:6(4Z,7Z,10Z,13Z,16Z,19Z)/18:2(9Z,12Z)/14:0/22:5(4Z,7Z,10Z,13Z,16Z)) (SMP0705808)

Organism: Rattus norvegicus
Category: Metabolite Pathway / Metabolic

Description:
Cardiolipin (CL) is an important component of the inner mitochondrial membrane where it constitutes about 20% of the total lipid composition. It is essential for the optimal function of numerous enzymes that are involved in mitochondrial energy metabolism (Wikipedia). Cardiolipin biosynthesis occurs mainly in the mitochondria, but there also exists an alternative synthesis route for CDP-diacylglycerol that takes place in the endoplasmic reticulum. This second route may supplement this pathway. All membrane-localized enzymes are coloured dark green in the image. First, dihydroxyacetone phosphate (or glycerone phosphate) from glycolysis is used by the cytosolic enzyme glycerol-3-phosphate dehydrogenase [NAD(+)] to synthesize sn-glycerol 3-phosphate. Second, the mitochondrial outer membrane enzyme glycerol-3-phosphate acyltransferase esterifies an acyl-group to the sn-1 position of sn-glycerol 3-phosphate to form 1-acyl-sn-glycerol 3-phosphate (lysophosphatidic acid or LPA). Third, the enzyme 1-acyl-sn-glycerol-3-phosphate acyltransferase converts LPA into phosphatidic acid (PA or 1,2-diacyl-sn-glycerol 3-phosphate) by esterifying an acyl-group to the sn-2 position of the glycerol backbone. PA is then transferred to the inner mitochondrial membrane to continue cardiolipin synthesis. Fourth, magnesium-dependent phosphatidate cytidylyltransferase catalyzes the conversion of PA into CDP-diacylglycerol. Fifth, CDP-diacylglycerol--glycerol-3-phosphate 3-phosphatidyltransferase synthesizes phosphatidylglycerophosphate (PGP). Sixth, phosphatidylglycerophosphatase and protein-tyrosine phosphatase dephosphorylates PGP to form phosphatidylglycerol (PG). Last, cardiolipin synthase catalyzes the synthesis of cardiolipin by transferring a phosphatidyl group from a second CDP-diacylglycerol to PG. It requires a divalent metal cation cofactor.

References:
PMID 15057822, PMID 22673903, PMID 15489334, PMID 15632090